Folate metabolism in Escherichia coli 2722950
Subsystem of AGORA2 Escherichia coli 2722950, a genome-scale metabolic model of Escherichia coli 2722950, version 2.01. It holds 29 reactions and 33 genes.

1. 4-amino-4-deoxychorismate synthase (ADCS), EC 2.6.1.85
   chorismate + L-glutamine → 4-amino-4-deoxychorismate + L-glutamate  (cytosol)
   Genes: 1116121.3.2134_22.peg or 1116121.3.3876_21.peg
   MetaNetX MNXR30623

2. 4-aminobenzoate synthase (ADCL), EC 4.1.3.38
   4-amino-4-deoxychorismate → 4-Aminobenzoate + H+ + Pyruvate  (cytosol)
   Genes: 1116121.3.1427.peg
   MetaNetX MNXR467

3. dihydropteroate synthase (DHPS), EC 2.5.1.15
   2-Amino-4-hydroxy-6-hydroxymethyl-7,8-dihydropteridine + 4-Aminobenzoate → Dihydropteroate + H2O  (cytosol)
   Genes: (WP_001430968.1 or EC2722950_RS18675) or WP_000445231.1
   MetaNetX MNXR1587

4. dihydrofolate synthase (DHFS), EC 6.3.2.12
   ATP + Dihydropteroate + L-glutamate → ADP + 7,8-Dihydrofolate + H+ + phosphate  (cytosol)
   Genes: 1116121.3.2764_11_19.peg
   MetaNetX MNXR32670

5. dihydrofolate reductase (DHFOR2), EC 1.5.1.3
   7,8-Dihydrofolate + NADP+ ⇌ Folate + NADPH  (cytosol)
   Genes: EC2722950_RS09835 or (WP_001737843.1 or EC2722950_RS01515)
   MetaNetX MNXR2269

6. Dihydrofolate Reductase (DHFR), EC 1.5.1.3
   7,8-Dihydrofolate + H+ + NADPH ⇌ NADP+ + 5,6,7,8-Tetrahydrofolate  (cytosol)
   Genes: 1116121.3.263_12.peg
   Rhea 15012; KEGG R00939; MetaNetX MNXR97401

7. 5-Formyltetrahydrofolate:L-glutamate N-formiminotransferase (5MTHFGLUNFT)
   5-formyltetrahydrofolate(2-) + L-glutamate ⇌ H+ + N-Formyl-L-glutamate + 5,6,7,8-Tetrahydrofolate  (cytosol)
   Genes: WP_000004473.1 or EC2722950_RS19220

8. TetrahydrofolateL-glutamate gamma-ligase (ADP-forming) (FPGS_tm), EC 6.3.2.17
   ATP + L-glutamate + 5,6,7,8-Tetrahydrofolate → ADP + H+ + phosphate + Tetrahydrofolyl-[Glu](2)  (cytosol)
   Genes: 1116121.3.2764_11_19.peg
   MetaNetX MNXR82872

9. Glutamate formiminotransferase (EC 2.1.2.5) @ Glutamate formyltransferase (GLUFORT)
   5-Formiminotetrahydrofolate + L-glutamate ⇌ N-Formimidoyl-L-glutamate + H+ + 5,6,7,8-Tetrahydrofolate  (cytosol)
   Genes: WP_000004473.1 or EC2722950_RS19220
   MetaNetX MNXR32839

10. Glycine Cleavage System (GLYCL), EC 2.1.2.10
   Glycine + NAD+ + 5,6,7,8-Tetrahydrofolate → CO2 + 5,10-Methylenetetrahydrofolate + NADH + Ammonium  (cytosol)
   Genes: EC2722950_RS14605 or WP_001028612.1
   MetaNetX MNXR83036

11. methylenetetrahydrofolate reductase NADPH2 (METFR), EC 1.5.1.20
   5-Methyltetrahydrofolate + NADP+ ⇌ 2 H+ + 5,10-Methylenetetrahydrofolate + NADPH  (cytosol)
   Genes: WP_001688128.1 or EC2722950_RS22635
   MetaNetX MNXR3645

12. Methylenetetrahydrofolate Dehydrogenase (NADP) (MTHFD), EC 1.5.1.5
   5,10-Methylenetetrahydrofolate + NADP+ ⇌ 5,10-Methenyltetrahydrofolate + NADPH  (cytosol)
   Genes: EC2722950_RS04160 and EC2722950_RS04160
   Rhea 22815; KEGG R01220; MetaNetX MNXR101749

13. aminomethyltransferase (FOMETR)
   5-formyltetrahydrofolate(2-) + H+ ⇌ H2O + 5,10-Methenyltetrahydrofolate  (cytosol)
   Genes: EC2722950_RS14605 or WP_001028612.1
   MetaNetX MNXR2272

14. Methenyltetrahydrofolate Cyclohydrolase (MTHFC), EC 3.5.4.9
   H2O + 5,10-Methenyltetrahydrofolate ⇌ 10-Formyltetrahydrofolate + H+  (cytosol)
   Genes: EC2722950_RS04160 and EC2722950_RS04160
   Rhea 23703; KEGG R01655; MetaNetX MNXR101748

15. Folylpolyglutamate Synthetase (10Fthf) (FPGS7), EC 6.3.2.17
   10-Formyltetrahydrofolate + ATP + 4 L-glutamate → 10-formyltetrahydrofolate-[Glu](5) + ADP + 3 H2O + H+ + phosphate  (cytosol)
   Genes: EC2722950_RS14040 and EC2722950_RS14040
   MetaNetX MNXR81305

16. formyltetrahydrofolate deformylase (FTHFD), EC 3.5.1.10
   10-Formyltetrahydrofolate + H2O → Formate + H+ + 5,6,7,8-Tetrahydrofolate  (cytosol)
   Genes: WP_000555857.1 or EC2722950_RS07975
   MetaNetX MNXR2317

17. rxn03005 (THFHL)
   N2-Formyl-N1-(5-phospho-D-ribosyl)glycinamide + 2 H+ + 5,6,7,8-Tetrahydrofolate ⇌ N1-(5-Phospho-D-ribosyl)glycinamide + H2O + 5,10-Methenyltetrahydrofolate  (cytosol)
   Genes: WP_001028612.1 or EC2722950_RS14605

18. dihydropteroate synthase (FOLD3), EC 2.5.1.15
   2-Amino-4-hydroxy-6-hydroxymethyl-7,8-dihydropteridine diphosphate + 4-Aminobenzoate → Dihydropteroate + Diphosphate  (cytosol)
   Genes: 1116121.3.3698.peg or 1116121.3.4.peg
   MetaNetX MNXR69004

19. alkaline phosphatase (Dihydroneopterin) (AKP1), EC 3.1.3.1
   7,8-dihydroneopterin 3-triphosphate(4-) + 3 H2O → Dihydroneopterin + 2 H+ + 3 phosphate  (cytosol)
   Genes: EC2722950_RS03420 or WP_000814403.1
   MetaNetX MNXR603

20. dihydroneopterin aldolase (DHNPA), EC 4.1.2.25
   Dihydroneopterin → 2-Amino-4-hydroxy-6-hydroxymethyl-7,8-dihydropteridine + glycolaldehyde  (cytosol)
   Genes: 1116121.3.3576_7.peg
   MetaNetX MNXR1567

21. 2-amino-4-hydroxy-6-hydroxymethyldihydropteridine diphosphokinase (HPPK), EC 2.7.6.3
   2-Amino-4-hydroxy-6-hydroxymethyl-7,8-dihydropteridine + ATP → 2-Amino-4-hydroxy-6-hydroxymethyl-7,8-dihydropteridine diphosphate + AMP + H+  (cytosol)
   Genes: 1116121.3.361.peg
   MetaNetX MNXR55638

22. Meso-diaminopimelate D-dehydrogenase (DAPMDH), EC 1.4.1.16
   meso-2,6-Diaminoheptanedioate + H2O + NADP+ ⇌ H+ + L-2-Amino-6-oxopimelate + NADPH + Ammonium  (cytosol)
   Genes: 1116121.3.3209.peg
   MetaNetX MNXR93769

23. Dihydroneopterin triphosphate pyrophosphatase (DNTPPA), EC 3.6.1.-
   7,8-dihydroneopterin 3-triphosphate(4-) + H2O → Dihydroneopterin monophosphate + H+ + Diphosphate  (cytosol)
   MetaNetX MNXR1717

24. Dihydroneopterin monophosphate dephosphorylase (DNMPPA), EC 3.6.1.-
   Dihydroneopterin monophosphate + H2O → Dihydroneopterin + phosphate  (cytosol)
   MetaNetX MNXR1716

25. 5-Formethyltetrahydrofolate Cyclo-Ligase (FTHFCL), EC 6.3.3.2
   5-formyltetrahydrofolate(2-) + ATP → ADP + 5,10-Methenyltetrahydrofolate + phosphate  (cytosol)
   Genes: WP_000192748.1 or EC2722950_RS16735
   Rhea 10491; KEGG R02301; MetaNetX MNXR99668

26. GTP 7, 8-8, 9-Dihydrolase (r0120), EC 3.5.4.16
   GTP + H2O → Formamidopyrimidine nucleoside triphosphate  (cytosol)
   Genes: EC2722950_RS13195 or (EC2722950_RS21250 or WP_001738585.1)
   MetaNetX MNXR2834

27. Formamidopyrimidine Nucleoside Triphosphate 7, 8-8, 9-Dihydrolase (r0775), EC 3.5.4.16
   Formamidopyrimidine nucleoside triphosphate + H2O → 2,5-Diaminopyrimidine nucleoside triphosphate + Formate + H+  (cytosol)
   Genes: EC2722950_RS13195 or (EC2722950_RS21250 or WP_001738585.1)
   MetaNetX MNXR85297

28. GTP 7, 8-8, 9-Dihydrolase (r0777), EC 3.5.4.16
   2,5-Diaminopyrimidine nucleoside triphosphate → 2,5-Diamino-6-(5-triphosphoryl-3,4-trihydroxy-2-oxopentyl)- amino-4-oxopyrimidine  (cytosol)
   Genes: EC2722950_RS13195 or (EC2722950_RS21250 or WP_001738585.1)
   MetaNetX MNXR74388

29. 2-Amino-4-Hydroxy-6- (Erythro-1, 2, 3-Trihydroxypropyl) Dihydropteridine Triphosphate 7, 8-8, 9-Dihydrolase (r0708), EC 3.5.4.16
   7,8-dihydroneopterin 3-triphosphate(4-) + H2O → 2,5-Diamino-6-(5-triphosphoryl-3,4-trihydroxy-2-oxopentyl)- amino-4-oxopyrimidine  (cytosol)
   Genes: EC2722950_RS13195 or (EC2722950_RS21250 or WP_001738585.1)
   MetaNetX MNXR74304

Genes: WP_000004473.1, EC2722950_RS19220, 1116121.3.1427.peg, 1116121.3.2134_22.peg, 1116121.3.3876_21.peg, EC2722950_RS03420, WP_000814403.1, 1116121.3.3209.peg, EC2722950_RS09835, WP_001737843.1, EC2722950_RS01515, 1116121.3.263_12.peg, 1116121.3.2764_11_19.peg, 1116121.3.3576_7.peg, WP_001430968.1, EC2722950_RS18675, WP_000445231.1, 1116121.3.3698.peg, 1116121.3.4.peg, EC2722950_RS14605, WP_001028612.1, EC2722950_RS14040, WP_000192748.1, EC2722950_RS16735, WP_000555857.1, EC2722950_RS07975, 1116121.3.361.peg, WP_001688128.1, EC2722950_RS22635, EC2722950_RS04160, EC2722950_RS13195, EC2722950_RS21250, WP_001738585.1